Riboflavin metabolism in Streptococcus pyogenes MGAS1882
Subsystem of 1010840.4 (emmamglass/PATHGENN), a genome-scale metabolic model of Streptococcus pyogenes MGAS1882. It holds 4 reactions and 8 genes.
The model file names no subsystems; reactions are grouped by the subsystem or pathway that their identifiers have in BiGG, VMH, KEGG or MetaCyc, so a group may be only a fragment of its pathway.
Identifiers like hmn:HM131_02740 are KEGG genes, often of other species, which seem to stand in for this genome's matching genes.

- 5-Amino-6--5-phosphoribitylaminouracil + H2O → 4--1-D-Ribitylamino-5-aminouracil + Phosphate in the cytosol. 5-amino-6-(5-phosphoribitylamino)uracil phosphatase (EC 3.1.3.-, 3.1.3.104), encoded by hmn:HM131_02740 or vil:CFK37_11325 or stg:MGAS15252_1323 or bay:RBAM_004270 or bmet:BMMGA3_09445.
- H2O + FMN → Riboflavin + Phosphate + H+ in the cytosol. Fmn Hydrolase (EC 3.1.3.-, 3.1.3.102, 3.1.3.2), encoded by spy:SPy_1113.
- ATP + Riboflavin ⇌ ADP + FMN in the cytosol. ATP:riboflavin 5'-phosphotransferase (EC 2.7.1.26), encoded by stg:MGAS15252_0957 or sbr:SY1_23010.
- ATP + FMN → FAD + PPi in the cytosol. ATP:FMN adenylyltransferase (EC 2.7.7.2), encoded by stg:MGAS15252_0957 or sbr:SY1_23010.

Genes: hmn:HM131_02740, vil:CFK37_11325, stg:MGAS15252_1323, bay:RBAM_004270, bmet:BMMGA3_09445, spy:SPy_1113, stg:MGAS15252_0957, sbr:SY1_23010